Pathway: Chloroalkane and chloroalkene degradation - Mycobacterium tuberculosis variant microti
KEGG pathway mmic00625
Organism: Mycobacterium tuberculosis variant microti (Prokaryotes > Bacteria > Actinomycetota > Mycobacterium)
Derived from the reference map by orthology, which does not show that the pathway is active here.
Class: Metabolism > Xenobiotics biodegradation and metabolism

[Reactions]
1,2-Dichloroethane => 2-Chloroethanol. 1,2-Dichloroethane + H2O <=> 2-Chloroethanol + Hydrochloric acid (R05284, EC 3.8.1.5). Catalysed by haloalkane dehalogenase: RN08_2037, RN08_2540, RN08_2858.
Chloroacetaldehyde => Chloroacetic acid. Chloroacetaldehyde + NAD+ + H2O <=> Chloroacetic acid + NADH + H+ (R05286, EC 1.2.1.3). Catalysed by aldehyde dehydrogenase (NAD+): RN08_0168, RN08_0253, RN08_0857.
trans-1,3-Dichloropropene => trans-3-Chloro-2-propene-1-ol. trans-1,3-Dichloropropene + H2O <=> trans-3-Chloro-2-propene-1-ol + Hydrochloric acid (R05367, EC 3.8.1.5). Catalysed by haloalkane dehalogenase: RN08_2037, RN08_2540, RN08_2858.
trans-3-Chloro-2-propene-1-ol => trans-3-Chloroallyl aldehyde. trans-3-Chloro-2-propene-1-ol + NAD+ <=> trans-3-Chloroallyl aldehyde + NADH + H+ (R05233, EC 1.1.1.1). Catalysed by S-(hydroxymethyl)glutathione dehydrogenase / alcohol dehydrogenase: RN08_0850; alcohol dehydrogenase, propanol-preferring: RN08_2067.
trans-3-Chloroallyl aldehyde => trans-3-Chloroacrylic acid. trans-3-Chloroallyl aldehyde + H2O <=> trans-3-Chloroacrylic acid + 2 H+ (R05237, EC 1.2.1.3). Catalysed by aldehyde dehydrogenase (NAD+): RN08_0168, RN08_0253, RN08_0857.
cis-1,3-Dichloropropene => cis-3-Chloro-2-propene-1-ol. cis-1,3-Dichloropropene + H2O <=> cis-3-Chloro-2-propene-1-ol + Hydrochloric acid (R05368, EC 3.8.1.5). Catalysed by haloalkane dehalogenase: RN08_2037, RN08_2540, RN08_2858.
cis-3-Chloro-2-propene-1-ol => cis-3-Chloroallyl aldehyde. cis-3-Chloro-2-propene-1-ol + NAD+ <=> cis-3-Chloroallyl aldehyde + NADH + H+ (R05234, EC 1.1.1.1). Catalysed by S-(hydroxymethyl)glutathione dehydrogenase / alcohol dehydrogenase: RN08_0850; alcohol dehydrogenase, propanol-preferring: RN08_2067.
cis-3-Chloroallyl aldehyde => cis-3-Chloroacrylic acid. cis-3-Chloroallyl aldehyde + H2O <=> cis-3-Chloroacrylic acid + 2 H+ (R05238, EC 1.2.1.3). Catalysed by aldehyde dehydrogenase (NAD+): RN08_0168, RN08_0253, RN08_0857.
